One carbon pool by folate in an organism or community that the file does not name
Subsystem of S57_minglc_871_04-11-2021 (andreas-wagner-uzh/community-assembly-2022), a genome-scale metabolic model of an organism or community that the file does not name. It holds 5 reactions.
The model file names no subsystems; reactions are grouped by the subsystem or pathway that their identifiers have in BiGG, VMH, KEGG or MetaCyc, so a group may be only a fragment of its pathway.

- NADH + H+ + dhf -> NAD + Tetrahydrofolate in the cytosol. 5,6,7,8-Tetrahydrofolate:NAD+ oxidoreductase, no gene assigned.
- Tetrahydrofolate + Trimethylsulfonium <-> H+ + 5mthf + dms in the cytosol. Trimethylsulfonium:tetrahydrofolate N-methyltransferase, no gene assigned.
- L-Glutamate + 5-Formyltetrahydrofolate -> Tetrahydrofolate + N-Formyl-L-glutamate in the cytosol. 5-Formyltetrahydrofolate:L-glutamate N-formiminotransferase, no gene assigned.
- NADPH + H+ + 5-10-Methylenetetrahydrofolate -> NADP + 5mthf in the cytosol. 5-methyltetrahydrofolate:NADP+ oxidoreductase, no gene assigned.
- H2O + NADP + 10-Formyltetrahydrofolate -> NADPH + CO2 + H+ + Tetrahydrofolate in the cytosol. 10-formyltetrahydrofolate:NADP+ oxidoreductase, no gene assigned.